Pathway: Degradation of aromatic compounds - Pasteurella aerogenes
KEGG pathway paet01220
Organism: Pasteurella aerogenes (Prokaryotes > Bacteria > other Gammaproteobacteria > unclassified Pasteurellaceae)
Derived from the reference map by orthology, which does not show that the pathway is active here.
Class: Pathway map

## Reactions
- Acetaldehyde => Acetyl-CoA. Acetaldehyde + CoA + NAD+ <=> Acetyl-CoA + NADH + H+ (R00228, EC 1.2.1.10). Catalysed by acetaldehyde dehydrogenase / alcohol dehydrogenase: adhE_1 (NCTC13378_01777).
- 4-Methylbenzyl alcohol => p-Tolualdehyde. 4-Methylbenzyl alcohol + NAD+ <=> p-Tolualdehyde + NADH + H+ (R05282, EC 1.1.1.90). Catalysed by aryl-alcohol dehydrogenase: idnD_1 (NCTC13378_01131).
- 2-Methylbenzyl alcohol => 2-Methylbenzaldehyde. 2-Methylbenzyl alcohol + NAD+ <=> 2-Methylbenzaldehyde + NADH + H+ (R05348, EC 1.1.1.90). Catalysed by aryl-alcohol dehydrogenase: idnD_1.
- 3-Methylbenzyl alcohol => 3-Methylbenzaldehyde. 3-Methylbenzyl alcohol + NAD+ <=> 3-Methylbenzaldehyde + NADH + H+ (R05347, EC 1.1.1.90). Catalysed by aryl-alcohol dehydrogenase: idnD_1.
- Benzyl alcohol => Benzaldehyde. Benzyl alcohol + NAD+ <=> Benzaldehyde + NADH + H+ (R01763, EC 1.1.1.90). Catalysed by aryl-alcohol dehydrogenase: idnD_1.
- Phenol => 4-Hydroxybenzoate. 4-Hydroxybenzoate <=> Phenol + CO2 (R01238, EC 4.1.1.61). Catalysed by flavin prenyltransferase: ubiX (NCTC13378_00688).
- epsilon-Caprolactone => 6-Hydroxyhexanoic acid. epsilon-Caprolactone + H2O <=> 6-Hydroxyhexanoic acid (R03751, EC 3.1.1.17). Catalysed by gluconolactonase: gnl (NCTC13378_00117).
- 1-Hydroxymethylnaphthalene => 1-Naphthaldehyde. 1-Hydroxymethylnaphthalene + NAD+ <=> 1-Naphthaldehyde + NADH + H+ (R06917, EC 1.1.1.1). Catalysed by S-(hydroxymethyl)glutathione dehydrogenase / alcohol dehydrogenase: idnD_2 (NCTC13378_01248); acetaldehyde dehydrogenase / alcohol dehydrogenase: adhE_1.
- (2-Naphthyl)methanol => 2-Naphthaldehyde. (2-Naphthyl)methanol + NAD+ <=> 2-Naphthaldehyde + NADH + H+ (R06927, EC 1.1.1.1). Catalysed by S-(hydroxymethyl)glutathione dehydrogenase / alcohol dehydrogenase: idnD_2; acetaldehyde dehydrogenase / alcohol dehydrogenase: adhE_1.
